# Metabolic pathways - Aeromonas hydrophila AL06-06 (part 3 of 9)
KEGG pathway ahh01100
Organism: Aeromonas hydrophila AL06-06 (Prokaryotes > Bacteria > other Gammaproteobacteria > Aeromonas)
Derived from the reference map by orthology, which does not show that the pathway is active here.
Only part of this genome's gene assignments is listed here.

## Thiamine biosynthesis, prokaryotes, AIR (+ DXP/tyrosine) => TMP/TPP (module M00127, complete in this genome)
(9) Thiamin monophosphate <=> Thiamin diphosphate. ATP + Thiamin monophosphate <=> ADP + Thiamin diphosphate (R00617, EC 2.7.4.16). Catalysed by thiamine-monophosphate kinase: RY45_17155.

## Deoxyribonucleotide biosynthesis, ADP/GDP/CDP/UDP => dATP/dGTP/dCTP/dUTP (module M00053, complete in this genome)
(1) ADP <=> dADP. dADP + Thioredoxin disulfide + H2O <=> Thioredoxin + ADP (R02017, EC 1.17.4.1). Catalysed by ribonucleoside-diphosphate reductase alpha chain: RY45_04860, RY45_11200; ribonucleoside-diphosphate reductase beta chain: RY45_11195.
(2) dADP <=> dATP. ATP + dADP <=> ADP + dATP (R01137, EC 2.7.4.6). Catalysed by nucleoside-diphosphate kinase: RY45_09570.
(3) New starting compound: GDP <=> dGDP. dGDP + Thioredoxin disulfide + H2O <=> GDP + Thioredoxin (R02019, EC 1.17.4.1). Catalysed by ribonucleoside-diphosphate reductase alpha chain: RY45_04860, RY45_11200; ribonucleoside-diphosphate reductase beta chain: RY45_11195.
(4) dGDP <=> dGTP. ATP + dGDP <=> ADP + dGTP (R01857, EC 2.7.4.6). Catalysed by nucleoside-diphosphate kinase: RY45_09570.
(5) New starting compound: CDP <=> dCDP. dCDP + Thioredoxin disulfide + H2O <=> Thioredoxin + CDP (R02024, EC 1.17.4.1). Catalysed by ribonucleoside-diphosphate reductase alpha chain: RY45_04860, RY45_11200; ribonucleoside-diphosphate reductase beta chain: RY45_11195.
(6) dCDP <=> dCTP. ATP + dCDP <=> ADP + dCTP (R02326, EC 2.7.4.6). Catalysed by nucleoside-diphosphate kinase: RY45_09570.
(7) New starting compound: UDP <=> dUDP. dUDP + Thioredoxin disulfide + H2O <=> Thioredoxin + UDP (R02018, EC 1.17.4.1). Catalysed by ribonucleoside-diphosphate reductase alpha chain: RY45_04860, RY45_11200; ribonucleoside-diphosphate reductase beta chain: RY45_11195.
(8) dUDP <=> dUTP. ATP + dUDP <=> ADP + dUTP (R02331, EC 2.7.4.6). Catalysed by nucleoside-diphosphate kinase: RY45_09570.

## Gluconeogenesis, oxaloacetate => fructose-6P (module M00003, complete in this genome)
(1) Oxaloacetate <=> Phosphoenolpyruvate. ATP + Oxaloacetate <=> ADP + Phosphoenolpyruvate + CO2 (R00341, EC 4.1.1.49). Catalysed by phosphoenolpyruvate carboxykinase (ATP): RY45_03265.
(2) Phosphoenolpyruvate <=> 2-Phospho-D-glycerate. Reaction R00658 (eno), as in step 9 of module M00001.
(3) 2-Phospho-D-glycerate <=> 3-Phospho-D-glycerate. Reaction R01518 (RY45_01760), as in step 8 of module M00001.
(4) 3-Phospho-D-glycerate <=> 3-Phospho-D-glyceroyl phosphate. Reaction R01512 (RY45_04405), as in step 7 of module M00001.
(5) 3-Phospho-D-glyceroyl phosphate <=> D-Glyceraldehyde 3-phosphate. Reaction R01061 (RY45_17330, RY45_18575), as in step 6 of module M00001.
(6) D-Glyceraldehyde 3-phosphate <=> Glycerone phosphate. Reaction R01015 (RY45_10955, RY45_17065), as in step 5 of module M00001.
(7) Glycerone phosphate + D-Glyceraldehyde 3-phosphate <=> D-Fructose 1,6-bisphosphate. Reaction R01068 (RY45_04410), as in step 4 of module M00001.
(8) D-Fructose 1,6-bisphosphate <=> D-Fructose 6-phosphate. D-Fructose 1,6-bisphosphate + H2O <=> D-Fructose 6-phosphate + Orthophosphate (R00762, EC 3.1.3.11). Catalysed by fructose-1,6-bisphosphatase II: RY45_02640; fructose-1,6-bisphosphatase I: RY45_12660.

## Siroheme biosynthesis, glutamyl-tRNA => siroheme (module M00846, complete in this genome)
(1) L-Glutamyl-tRNA(Glu) <=> (S)-4-Amino-5-oxopentanoate. L-Glutamyl-tRNA(Glu) + NADPH + H+ <=> (S)-4-Amino-5-oxopentanoate + tRNA(Glu) + NADP+ (R04109, EC 1.2.1.70). Catalysed by glutamyl-tRNA reductase: hemA (RY45_16250).
(2) (S)-4-Amino-5-oxopentanoate <=> 5-Aminolevulinate. 5-Aminolevulinate <=> (S)-4-Amino-5-oxopentanoate (R02272, EC 5.4.3.8). Catalysed by glutamate-1-semialdehyde 2,1-aminomutase: RY45_18090.
(3) 5-Aminolevulinate <=> Porphobilinogen. 2 5-Aminolevulinate <=> Porphobilinogen + 2 H2O (R00036, EC 4.2.1.24). Catalysed by porphobilinogen synthase: RY45_00725.
(4) Porphobilinogen <=> Hydroxymethylbilane. 4 Porphobilinogen + H2O <=> Hydroxymethylbilane + 4 Ammonia (R00084, EC 2.5.1.61). Catalysed by hydroxymethylbilane synthase: RY45_02665.
(5) Hydroxymethylbilane <=> Uroporphyrinogen III. Hydroxymethylbilane <=> Uroporphyrinogen III + H2O (R03165, EC 4.2.1.75). Catalysed by uroporphyrinogen-III synthase: RY45_02660.
(6) Uroporphyrinogen III <=> Precorrin 2. 2 S-Adenosyl-L-methionine + Uroporphyrinogen III <=> 2 S-Adenosyl-L-homocysteine + Precorrin 2 (R03194, EC 2.1.1.107). Catalysed by uroporphyrin-III C-methyltransferase / precorrin-2 dehydrogenase / sirohydrochlorin ferrochelatase: cysG (RY45_13385), RY45_18335, cysG (RY45_21485); uroporphyrin-III C-methyltransferase: RY45_17585; uroporphyrin-III C-methyltransferase: RY45_02655.
(7) Precorrin 2 <=> Sirohydrochlorin. Precorrin 2 + NAD+ <=> Sirohydrochlorin + NADH + H+ (R03947, EC 1.3.1.76). Catalysed by uroporphyrin-III C-methyltransferase / precorrin-2 dehydrogenase / sirohydrochlorin ferrochelatase: cysG, RY45_18335.
(8) Sirohydrochlorin <=> Siroheme. Siroheme + 2 H+ <=> Fe2+ + Sirohydrochlorin (R02864, EC 4.99.1.4). Catalysed by uroporphyrin-III C-methyltransferase / precorrin-2 dehydrogenase / sirohydrochlorin ferrochelatase: cysG, RY45_18335.

## Shikimate pathway, phosphoenolpyruvate + erythrose-4P => chorismate (module M00022, complete in this genome)
(1) Phosphoenolpyruvate + D-Erythrose 4-phosphate <=> 2-Dehydro-3-deoxy-D-arabino-heptonate 7-phosphate. Phosphoenolpyruvate + D-Erythrose 4-phosphate + H2O <=> 2-Dehydro-3-deoxy-D-arabino-heptonate 7-phosphate + Orthophosphate (R01826, EC 2.5.1.54). Catalysed by 3-deoxy-7-phosphoheptulonate synthase: RY45_09060, RY45_12770, RY45_14370, RY45_15430.
(2) 2-Dehydro-3-deoxy-D-arabino-heptonate 7-phosphate <=> 3-Dehydroquinate. 2-Dehydro-3-deoxy-D-arabino-heptonate 7-phosphate <=> 3-Dehydroquinate + Orthophosphate (R03083, EC 4.2.3.4). Catalysed by 3-dehydroquinate synthase: RY45_16445.
(3) 3-Dehydroquinate <=> 3-Dehydroshikimate. 3-Dehydroquinate <=> 3-Dehydroshikimate + H2O (R03084, EC 4.2.1.10). Catalysed by 3-dehydroquinate dehydratase II: RY45_17250.
(4) 3-Dehydroshikimate <=> Shikimate. Shikimate + NADP+ <=> 3-Dehydroshikimate + NADPH + H+ (R02413, EC 1.1.1.25). Catalysed by shikimate dehydrogenase: RY45_01610.
(5) Shikimate <=> Shikimate 3-phosphate. ATP + Shikimate <=> ADP + Shikimate 3-phosphate (R02412, EC 2.7.1.71). Catalysed by shikimate kinase: aroK (RY45_16450).
(6) Shikimate 3-phosphate <=> 5-O-(1-Carboxyvinyl)-3-phosphoshikimate. Phosphoenolpyruvate + Shikimate 3-phosphate <=> Orthophosphate + 5-O-(1-Carboxyvinyl)-3-phosphoshikimate (R03460, EC 2.5.1.19). Catalysed by 3-phosphoshikimate 1-carboxyvinyltransferase: RY45_12775.
(7) 5-O-(1-Carboxyvinyl)-3-phosphoshikimate <=> Chorismate. 5-O-(1-Carboxyvinyl)-3-phosphoshikimate <=> Chorismate + Orthophosphate (R01714, EC 4.2.3.5). Catalysed by chorismate synthase: RY45_11090.

## Pyridoxal phosphate biosynthesis, erythrose-4P => pyridoxal-P (module M00124, complete in this genome)
(1) D-Erythrose 4-phosphate <=> 4-Phospho-D-erythronate. D-Erythrose 4-phosphate + NAD+ + H2O <=> 4-Phospho-D-erythronate + NADH + H+ (R01825, EC 1.2.1.72). Catalysed by D-erythrose 4-phosphate dehydrogenase: gapA (RY45_04400).
(2) 4-Phospho-D-erythronate <=> 2-Oxo-3-hydroxy-4-phosphobutanoate. 4-Phospho-D-erythronate + NAD+ <=> 2-Oxo-3-hydroxy-4-phosphobutanoate + NADH + H+ (R04210, EC 1.1.1.290). Catalysed by erythronate-4-phosphate dehydrogenase: RY45_14090.
(3) 2-Oxo-3-hydroxy-4-phosphobutanoate <=> O-Phospho-4-hydroxy-L-threonine. O-Phospho-4-hydroxy-L-threonine + 2-Oxoglutarate <=> 2-Oxo-3-hydroxy-4-phosphobutanoate + L-Glutamate (R05085, EC 2.6.1.52). Catalysed by phosphoserine aminotransferase: RY45_12780.
(4) O-Phospho-4-hydroxy-L-threonine <=> 2-Amino-3-oxo-4-phosphonooxybutyrate. O-Phospho-4-hydroxy-L-threonine + NAD+ <=> 2-Amino-3-oxo-4-phosphonooxybutyrate + NADH + H+ (R05681, EC 1.1.1.262). Catalysed by 4-hydroxythreonine-4-phosphate dehydrogenase: RY45_05215.
(5) 2-Amino-3-oxo-4-phosphonooxybutyrate <=> 3-Amino-2-oxopropyl phosphate. 2-Amino-3-oxo-4-phosphonooxybutyrate <=> 3-Amino-2-oxopropyl phosphate + CO2 (R07406, EC 1.1.1.262). Catalysed by 4-hydroxythreonine-4-phosphate dehydrogenase: RY45_05215.
(6) 3-Amino-2-oxopropyl phosphate <=> Pyridoxine phosphate. 3-Amino-2-oxopropyl phosphate + 1-Deoxy-D-xylulose 5-phosphate <=> Pyridoxine phosphate + Orthophosphate + 2 H2O (R05838, EC 2.6.99.2). Catalysed by pyridoxine 5-phosphate synthase: RY45_04515.
(7) Pyridoxine phosphate <=> Pyridoxal phosphate. Pyridoxine phosphate + Oxygen <=> Hydrogen peroxide + Pyridoxal phosphate (R00278, EC 1.4.3.5). Catalysed by pyridoxamine 5'-phosphate oxidase: RY45_07410.

## UDP-MurNAc biosynthesis, Fru-6P => UDP-MurNAc (module M00995, complete in this genome)
(1) D-Fructose 6-phosphate <=> D-Glucosamine 6-phosphate. L-Glutamine + D-Fructose 6-phosphate <=> L-Glutamate + D-Glucosamine 6-phosphate (R00768, EC 2.6.1.16). Catalysed by glutamine---fructose-6-phosphate transaminase (isomerizing): RY45_22085.
(2) D-Glucosamine 6-phosphate <=> alpha-D-Glucosamine 1-phosphate. alpha-D-Glucosamine 1-phosphate <=> D-Glucosamine 6-phosphate (R02060, EC 5.4.2.10). Catalysed by phosphoglucosamine mutase: glmM (RY45_17070).
(3) alpha-D-Glucosamine 1-phosphate <=> N-Acetyl-alpha-D-glucosamine 1-phosphate. Acetyl-CoA + alpha-D-Glucosamine 1-phosphate <=> CoA + N-Acetyl-alpha-D-glucosamine 1-phosphate (R05332, EC 2.3.1.157). Catalysed by bifunctional UDP-N-acetylglucosamine pyrophosphorylase / glucosamine-1-phosphate N-acetyltransferase: glmU (RY45_22115).
(4) N-Acetyl-alpha-D-glucosamine 1-phosphate <=> UDP-N-acetyl-alpha-D-glucosamine. UTP + N-Acetyl-alpha-D-glucosamine 1-phosphate <=> Diphosphate + UDP-N-acetyl-alpha-D-glucosamine (R00416, EC 2.7.7.23). Catalysed by bifunctional UDP-N-acetylglucosamine pyrophosphorylase / glucosamine-1-phosphate N-acetyltransferase: glmU.
(5) UDP-N-acetyl-alpha-D-glucosamine <=> UDP-N-acetyl-3-(1-carboxyvinyl)-D-glucosamine. Phosphoenolpyruvate + UDP-N-acetyl-alpha-D-glucosamine <=> UDP-N-acetyl-3-(1-carboxyvinyl)-D-glucosamine + Orthophosphate (R00660, EC 2.5.1.7). Catalysed by UDP-N-acetylglucosamine 1-carboxyvinyltransferase: RY45_20575.
(6) UDP-N-acetyl-3-(1-carboxyvinyl)-D-glucosamine <=> UDP-N-acetylmuramate. UDP-N-acetylmuramate + NAD+ <=> UDP-N-acetyl-3-(1-carboxyvinyl)-D-glucosamine + NADH + H+ (R03191, EC 1.3.1.98). Catalysed by UDP-N-acetylmuramate dehydrogenase: RY45_21110. Alternatively: UDP-N-acetylmuramate + NADP+ <=> UDP-N-acetyl-3-(1-carboxyvinyl)-D-glucosamine + NADPH + H+ (R03192, EC 1.3.1.98). Catalysed by UDP-N-acetylmuramate dehydrogenase: RY45_21110.

## Methylcitrate cycle (module M00982, complete in this genome)
(1) Oxaloacetate + Propanoyl-CoA <=> 2-Methylcitrate. 2-Methylcitrate + CoA <=> Propanoyl-CoA + Oxaloacetate + H2O (R00931, EC 2.3.3.5). Catalysed by 2-methylcitrate synthase: RY45_11530.
(2) 2-Methylcitrate <=> 2-Methyl-trans-aconitate. Reaction R11263.
(3) 2-Methyl-trans-aconitate <=> (Z)-But-2-ene-1,2,3-tricarboxylate. Reaction R11264.
  Alternative to steps 2-3: 2-Methylcitrate <=> (Z)-But-2-ene-1,2,3-tricarboxylate. 2-Methylcitrate <=> (Z)-But-2-ene-1,2,3-tricarboxylate + H2O (R04424, EC 4.2.1.79). Catalysed by 2-methylcitrate dehydratase: prpD (RY45_11525).
(4) (Z)-But-2-ene-1,2,3-tricarboxylate <=> (2S,3R)-3-Hydroxybutane-1,2,3-tricarboxylate. (2S,3R)-3-Hydroxybutane-1,2,3-tricarboxylate <=> (Z)-But-2-ene-1,2,3-tricarboxylate + H2O (R04425, EC 4.2.1.99). Catalysed by aconitate hydratase 2 / 2-methylisocitrate dehydratase: RY45_19970.
(5) (2S,3R)-3-Hydroxybutane-1,2,3-tricarboxylate <=> Succinate. (2S,3R)-3-Hydroxybutane-1,2,3-tricarboxylate <=> Pyruvate + Succinate (R00409, EC 4.1.3.30). Catalysed by isocitrate/methylisocitrate lyase: RY45_08595; methylisocitrate lyase: prpB (RY45_11535).
(6) Succinate <=> Fumarate. Reaction R02164 (sdhA, sdhB, RY45_10315, sdhD, RY45_16545, RY45_16550, RY45_16555, RY45_16560), as in step 8 of module M00009.
(7) Fumarate <=> (S)-Malate. Reaction R01082 (RY45_10710, RY45_16990), as in step 9 of module M00009.
(8) (S)-Malate <=> Oxaloacetate. Reaction R00342 (RY45_03740), as in step 10 of module M00009.

## Tryptophan biosynthesis, chorismate => tryptophan (module M00023, complete in this genome)
(1) Chorismate <=> Anthranilate. Chorismate + Ammonia <=> Anthranilate + Pyruvate + H2O (R00985, EC 4.1.3.27). Catalysed by anthranilate synthase component I: RY45_15110; anthranilate synthase component II: RY45_15115. Alternatively: Chorismate + L-Glutamine <=> Anthranilate + Pyruvate + L-Glutamate (R00986, EC 4.1.3.27). Catalysed by anthranilate synthase component I: RY45_15110; anthranilate synthase component II: RY45_15115.
(2) Anthranilate <=> N-(5-Phospho-D-ribosyl)anthranilate. N-(5-Phospho-D-ribosyl)anthranilate + Diphosphate <=> Anthranilate + 5-Phospho-alpha-D-ribose 1-diphosphate (R01073, EC 2.4.2.18). Catalysed by anthranilate phosphoribosyltransferase: RY45_15120.
(3) N-(5-Phospho-D-ribosyl)anthranilate <=> 1-(2-Carboxyphenylamino)-1-deoxy-D-ribulose 5-phosphate (R03509, EC 5.3.1.24). Catalysed by indole-3-glycerol phosphate synthase / phosphoribosylanthranilate isomerase: RY45_15125.
(4) 1-(2-Carboxyphenylamino)-1-deoxy-D-ribulose 5-phosphate <=> Indoleglycerol phosphate. 1-(2-Carboxyphenylamino)-1-deoxy-D-ribulose 5-phosphate <=> Indoleglycerol phosphate + CO2 + H2O (R03508, EC 4.1.1.48). Catalysed by indole-3-glycerol phosphate synthase / phosphoribosylanthranilate isomerase: RY45_15125.
(5) Indoleglycerol phosphate <=> L-Tryptophan. L-Serine + Indoleglycerol phosphate <=> L-Tryptophan + D-Glyceraldehyde 3-phosphate + H2O (R02722, EC 4.2.1.20). Catalysed by tryptophan synthase alpha chain: RY45_15135; tryptophan synthase beta chain: RY45_15130.

## Glyoxylate cycle (module M00012, complete in this genome)
(1) Acetyl-CoA + Oxaloacetate <=> Citrate. Reaction R00351 (gltA, RY45_11530), as in step 1 of module M00009.
(2) Citrate <=> cis-Aconitate. Reaction R01325 (RY45_19970), as in step 2 of module M00009.
(3) cis-Aconitate <=> Isocitrate. Reaction R01900 (RY45_19970), as in step 2 of module M00009.
(4) Isocitrate <=> Glyoxylate. Isocitrate <=> Succinate + Glyoxylate (R00479, EC 4.1.3.1). Catalysed by isocitrate/methylisocitrate lyase: RY45_08595.
(5) Acetyl-CoA + Glyoxylate <=> (S)-Malate. (S)-Malate + CoA <=> Acetyl-CoA + H2O + Glyoxylate (R00472, EC 2.3.3.9). Catalysed by malate synthase: RY45_08600.
(6) (S)-Malate <=> Oxaloacetate. Reaction R00342 (RY45_03740), as in step 10 of module M00009.

## Pyrimidine deoxyribonucleotide biosynthesis, UDP => dTTP (module M00938, complete in this genome)
(1) UDP <=> dUDP. Reaction R02018 (RY45_04860, RY45_11200, RY45_11195), as in step 7 of module M00053.
(2) dUDP <=> dUTP. Reaction R02331 (RY45_09570), as in step 8 of module M00053.
(3) dUTP <=> dUMP. dUTP + H2O <=> dUMP + Diphosphate (R02100, EC 3.6.1.23). Catalysed by dUTP diphosphatase: RY45_01090.
(4) dUMP <=> dTMP. dUMP + 5,10-Methylenetetrahydrofolate <=> Dihydrofolate + dTMP (R02101, EC 2.1.1.45). Catalysed by thymidylate synthase: RY45_03830.
(5) dTMP <=> dTDP. ATP + dTMP <=> ADP + dTDP (R02094, EC 2.7.4.9). Catalysed by dTMP kinase: RY45_11580.
(6) dTDP <=> dTTP. ATP + dTDP <=> ADP + dTTP (R02093, EC 2.7.4.6). Catalysed by nucleoside-diphosphate kinase: RY45_09570.

## Adenine ribonucleotide degradation, AMP => Urate (module M00958, complete in this genome)
(1) AMP <=> IMP. Reaction R00181.
(2) IMP <=> Inosine. IMP + H2O <=> Inosine + Orthophosphate (R01126, EC 3.1.3.5, 3.1.3.-). Catalysed by 5'-nucleotidase: RY45_10275, RY45_16275; 5'-nucleotidase: RY45_13760; 5'/3'-nucleotidase: RY45_04630; 5'-nucleotidase / UDP-sugar diphosphatase: RY45_05545; GMP/IMP 5'-nucleotidase: RY45_03350.
(3) From the substrate of step 1: AMP <=> Adenosine. AMP + H2O <=> Adenosine + Orthophosphate (R00183, EC 3.1.3.5). Catalysed by 5'-nucleotidase: RY45_10275, RY45_16275; 5'-nucleotidase: RY45_13760; 5'/3'-nucleotidase: RY45_04630; 5'-nucleotidase / UDP-sugar diphosphatase: RY45_05545.
(4) Adenosine <=> Inosine. Adenosine + H2O <=> Inosine + Ammonia (R01560, EC 3.5.4.4). Catalysed by adenosine deaminase: RY45_01650; purine-nucleoside/S-methyl-5'-thioadenosine phosphorylase / adenosine deaminase: RY45_21240.
(5) Inosine <=> Hypoxanthine. Inosine + Orthophosphate <=> Hypoxanthine + alpha-D-Ribose 1-phosphate (R01863, EC 2.4.2.1). Catalysed by purine-nucleoside phosphorylase: RY45_05295; purine-nucleoside phosphorylase: deoD (RY45_15535), deoD (RY45_18875); purine-nucleoside/S-methyl-5'-thioadenosine phosphorylase / adenosine deaminase: RY45_21240; purine/pyrimidine-nucleoside phosphorylase: RY45_12140.
(6) Hypoxanthine <=> Xanthine. Hypoxanthine + NAD+ + H2O <=> Xanthine + NADH + H+ (R01768, EC 1.17.1.4). Catalysed by xanthine dehydrogenase molybdenum-binding subunit: RY45_11955; xanthine dehydrogenase FAD-binding subunit: RY45_11950; xanthine dehydrogenase iron-sulfur-binding subunit: RY45_11945.
(7) Xanthine <=> Urate. Xanthine + NAD+ + H2O <=> Urate + NADH + H+ (R02103, EC 1.17.1.4). Catalysed by xanthine dehydrogenase molybdenum-binding subunit: RY45_11955; xanthine dehydrogenase FAD-binding subunit: RY45_11950; xanthine dehydrogenase iron-sulfur-binding subunit: RY45_11945.

## Ornithine biosynthesis, glutamate => ornithine (module M00028, complete in this genome)
(1) L-Glutamate <=> N-Acetyl-L-glutamate. Acetyl-CoA + L-Glutamate <=> CoA + N-Acetyl-L-glutamate (R00259, EC 2.3.1.1). Catalysed by amino-acid N-acetyltransferase: RY45_13340.
(2) N-Acetyl-L-glutamate <=> N-Acetyl-L-glutamate 5-phosphate. ATP + N-Acetyl-L-glutamate <=> ADP + N-Acetyl-L-glutamate 5-phosphate (R02649, EC 2.7.2.8). Catalysed by acetylglutamate kinase: RY45_03410.
(3) N-Acetyl-L-glutamate 5-phosphate <=> N-Acetyl-L-glutamate 5-semialdehyde. N-Acetyl-L-glutamate 5-semialdehyde + Orthophosphate + NADP+ <=> N-Acetyl-L-glutamate 5-phosphate + NADPH + H+ (R03443, EC 1.2.1.38). Catalysed by N-acetyl-gamma-glutamyl-phosphate reductase: RY45_03405.
(4) N-Acetyl-L-glutamate 5-semialdehyde <=> N-Acetylornithine. N-Acetylornithine + 2-Oxoglutarate <=> N-Acetyl-L-glutamate 5-semialdehyde + L-Glutamate (R02283, EC 2.6.1.11). Catalysed by acetylornithine/N-succinyldiaminopimelate aminotransferase: RY45_16405.
(5) N-Acetylornithine <=> L-Ornithine. N-Acetylornithine + H2O <=> Acetate + L-Ornithine (R00669, EC 3.5.1.16). Catalysed by acetylornithine deacetylase: RY45_03400.

## Guanine ribonucleotide biosynthesis, IMP => GDP,GTP (module M00050, complete in this genome)
(1) IMP <=> Xanthosine 5'-phosphate. IMP + NAD+ + H2O <=> Xanthosine 5'-phosphate + NADH + H+ (R01130, EC 1.1.1.205). Catalysed by IMP dehydrogenase: RY45_12725.
(2) Xanthosine 5'-phosphate <=> GMP. ATP + Xanthosine 5'-phosphate + Ammonia <=> AMP + Diphosphate + GMP (R01230, EC 6.3.5.2). Catalysed by GMP synthase (glutamine-hydrolysing): guaA (RY45_12720). Alternatively: ATP + Xanthosine 5'-phosphate + L-Glutamine + H2O <=> AMP + Diphosphate + GMP + L-Glutamate (R01231, EC 6.3.5.2). Catalysed by GMP synthase (glutamine-hydrolysing): guaA.
(3) GMP <=> GDP. ATP + GMP <=> ADP + GDP (R00332, EC 2.7.4.8). Catalysed by guanylate kinase: RY45_00200.
(4) GDP <=> GTP. ATP + GDP <=> ADP + GTP (R00330, EC 2.7.4.6). Catalysed by nucleoside-diphosphate kinase: RY45_09570.

## Pyrimidine ribonucleotide biosynthesis, UMP => UDP/UTP,CDP/CTP (module M00052, complete in this genome)
(1) UMP <=> UDP. ATP + UMP <=> ADP + UDP (R00158, EC 2.7.4.22). Catalysed by uridylate kinase: RY45_06305.
(2) UDP <=> UTP. ATP + UDP <=> ADP + UTP (R00156, EC 2.7.4.6). Catalysed by nucleoside-diphosphate kinase: RY45_09570.
(3) UTP <=> CTP. ATP + UTP + Ammonia <=> ADP + Orthophosphate + CTP (R00571, EC 6.3.4.2). Catalysed by CTP synthase: pyrG (RY45_04600). Alternatively: ATP + UTP + L-Glutamine + H2O <=> ADP + Orthophosphate + CTP + L-Glutamate (R00573, EC 6.3.4.2). Catalysed by CTP synthase: pyrG.
(4) CTP <=> CDP. ATP + CDP <=> ADP + CTP (R00570, EC 2.7.4.6). Catalysed by nucleoside-diphosphate kinase: RY45_09570.

## ADP-LDmanHep biosynthesis, sedoheptulose-7P => ADP-LDmanHep (module M00064, complete in this genome)
(1) Sedoheptulose 7-phosphate <=> D-glycero-beta-D-manno-Heptose 7-phosphate (R05645, EC 5.3.1.28). Catalysed by D-sedoheptulose 7-phosphate isomerase: gmhA (RY45_14755).
(2) D-glycero-beta-D-manno-Heptose 7-phosphate <=> D-glycero-beta-D-manno-Heptose 1,7-bisphosphate. ATP + D-glycero-beta-D-manno-Heptose 7-phosphate <=> ADP + D-glycero-beta-D-manno-Heptose 1,7-bisphosphate (R05646, EC 2.7.1.167). Catalysed by D-beta-D-heptose 7-phosphate kinase / D-beta-D-heptose 1-phosphate adenosyltransferase: RY45_19485.
(3) D-glycero-beta-D-manno-Heptose 1,7-bisphosphate <=> D-glycero-beta-D-manno-Heptose 1-phosphate. D-glycero-beta-D-manno-Heptose 1,7-bisphosphate + H2O <=> D-glycero-beta-D-manno-Heptose 1-phosphate + Orthophosphate (R05647, EC 3.1.3.82). Catalysed by D-glycero-D-manno-heptose 1,7-bisphosphate phosphatase: RY45_20990.
(4) D-glycero-beta-D-manno-Heptose 1-phosphate <=> ADP-D-glycero-beta-D-manno-heptose. ATP + D-glycero-beta-D-manno-Heptose 1-phosphate <=> Diphosphate + ADP-D-glycero-beta-D-manno-heptose (R05644, EC 2.7.7.70). Catalysed by D-beta-D-heptose 7-phosphate kinase / D-beta-D-heptose 1-phosphate adenosyltransferase: RY45_19485.
(5) ADP-D-glycero-beta-D-manno-heptose <=> ADP-L-glycero-beta-D-manno-heptose (R05176, EC 5.1.3.20). Catalysed by ADP-L-glycero-D-manno-heptose 6-epimerase: RY45_21970.

## Tyrosine degradation, tyrosine => homogentisate (module M00044, complete in this genome)
(1) L-Tyrosine <=> 3-(4-Hydroxyphenyl)pyruvate. L-Tyrosine + 2-Oxoglutarate <=> 3-(4-Hydroxyphenyl)pyruvate + L-Glutamate (R00734, EC 2.6.1.1, 2.6.1.57, 2.6.1.9). Catalysed by aspartate aminotransferase: RY45_08780; histidinol-phosphate aminotransferase: RY45_11865; aromatic-amino-acid transaminase: RY45_03565.
(2) 3-(4-Hydroxyphenyl)pyruvate <=> Homogentisate. 3-(4-Hydroxyphenyl)pyruvate + Oxygen <=> Homogentisate + CO2 (R02521, EC 1.13.11.27). Catalysed by 4-hydroxyphenylpyruvate dioxygenase: RY45_13805.
(3) Homogentisate <=> 4-Maleylacetoacetate. Homogentisate + Oxygen <=> 4-Maleylacetoacetate (R02519, EC 1.13.11.5). Catalysed by homogentisate 1,2-dioxygenase: RY45_13800.
(4) 4-Maleylacetoacetate <=> 4-Fumarylacetoacetate (R03181, EC 5.2.1.2). Catalysed by maleylacetoacetate isomerase: RY45_13790.
(5) 4-Fumarylacetoacetate <=> Acetoacetate + Fumarate. Acetoacetate + Fumarate <=> 4-Fumarylacetoacetate + H2O (R01364, EC 3.7.1.2). Catalysed by fumarylacetoacetate (FAA) hydrolase: RY45_13795.

## NAD biosynthesis, aspartate => quinolinate => NAD (module M00115, complete in this genome)
(1) L-Aspartate <=> Iminoaspartate. L-Aspartate + Oxygen <=> Iminoaspartate + Hydrogen peroxide (R00481, EC 1.4.3.16). Catalysed by L-aspartate oxidase: RY45_04465.
(2) Iminoaspartate <=> Quinolinate. Quinolinate + 2 H2O + Orthophosphate <=> Iminoaspartate + Glycerone phosphate (R04292, EC 2.5.1.72). Catalysed by quinolinate synthase: RY45_18585.
(3) Quinolinate <=> Nicotinate D-ribonucleotide. Nicotinate D-ribonucleotide + Diphosphate + CO2 <=> Quinolinate + 5-Phospho-alpha-D-ribose 1-diphosphate (R03348, EC 2.4.2.19). Catalysed by nicotinate-nucleotide pyrophosphorylase (carboxylating): RY45_20025.
(4) Nicotinate D-ribonucleotide <=> Deamino-NAD+. ATP + Nicotinate D-ribonucleotide <=> Diphosphate + Deamino-NAD+ (R03005, EC 2.7.7.18). Catalysed by nicotinate-nucleotide adenylyltransferase: RY45_16760.
(5) Deamino-NAD+ <=> NAD+. ATP + Deamino-NAD+ + L-Glutamine + H2O <=> AMP + Diphosphate + NAD+ + L-Glutamate (R00257, EC 6.3.5.1). Catalysed by NAD+ synthase (glutamine-hydrolysing): RY45_03945.

## Pentose phosphate pathway, non-oxidative phase, fructose-6P => ribose-5P (module M00007, complete in this genome)
(1) D-Fructose 6-phosphate + D-Glyceraldehyde 3-phosphate <=> D-Erythrose 4-phosphate + D-Xylulose 5-phosphate (R01067, EC 2.2.1.1). Catalysed by transketolase: RY45_16105.
(2) D-Erythrose 4-phosphate + D-Fructose 6-phosphate <=> Sedoheptulose 7-phosphate + D-Glyceraldehyde 3-phosphate. Sedoheptulose 7-phosphate + D-Glyceraldehyde 3-phosphate <=> D-Erythrose 4-phosphate + D-Fructose 6-phosphate (R08575, EC 2.2.1.2). Catalysed by transaldolase: RY45_16195.
(3) Sedoheptulose 7-phosphate + D-Glyceraldehyde 3-phosphate <=> D-Ribose 5-phosphate + D-Xylulose 5-phosphate (R01641, EC 2.2.1.1). Catalysed by transketolase: RY45_16105.
(4) D-Xylulose 5-phosphate <=> D-Ribulose 5-phosphate. D-Ribulose 5-phosphate <=> D-Xylulose 5-phosphate (R01529, EC 5.1.3.1). Catalysed by ribulose-phosphate 3-epimerase: RY45_16430.
(5) D-Ribulose 5-phosphate <=> D-Ribose 5-phosphate. D-Ribose 5-phosphate <=> D-Ribulose 5-phosphate (R01056, EC 5.3.1.6). Catalysed by ribose 5-phosphate isomerase A: RY45_14350.

## Coenzyme A biosynthesis, pantothenate => CoA (module M00120, complete in this genome)
(1) Pantothenate <=> D-4'-Phosphopantothenate. ATP + Pantothenate <=> ADP + D-4'-Phosphopantothenate (R03018, EC 2.7.1.33). Catalysed by type I pantothenate kinase: RY45_21100.
(2) D-4'-Phosphopantothenate <=> (R)-4'-Phosphopantothenoyl-L-cysteine. CTP + D-4'-Phosphopantothenate + L-Cysteine <=> CMP + Diphosphate + (R)-4'-Phosphopantothenoyl-L-cysteine (R04231, EC 6.3.2.5). Catalysed by phosphopantothenoylcysteine decarboxylase / phosphopantothenate---cysteine ligase: RY45_01095.
(3) (R)-4'-Phosphopantothenoyl-L-cysteine <=> Pantetheine 4'-phosphate. (R)-4'-Phosphopantothenoyl-L-cysteine <=> Pantetheine 4'-phosphate + CO2 (R03269, EC 4.1.1.36). Catalysed by phosphopantothenoylcysteine decarboxylase / phosphopantothenate---cysteine ligase: RY45_01095.
(4) Pantetheine 4'-phosphate <=> Dephospho-CoA. ATP + Pantetheine 4'-phosphate <=> Diphosphate + Dephospho-CoA (R03035, EC 2.7.7.3). Catalysed by pantetheine-phosphate adenylyltransferase: RY45_01125.
(5) Dephospho-CoA <=> CoA. ATP + Dephospho-CoA <=> ADP + CoA (R00130, EC 2.7.1.24). Catalysed by dephospho-CoA kinase: coaE (RY45_20050).

## Biotin biosynthesis, pimeloyl-ACP/CoA => biotin (module M00123, complete in this genome)
(1) Pimeloyl-[acyl-carrier protein] <=> 8-Amino-7-oxononanoate. Pimeloyl-[acyl-carrier protein] + L-Alanine <=> 8-Amino-7-oxononanoate + Acyl-carrier protein + CO2 (R10124, EC 2.3.1.47). Catalysed by 8-amino-7-oxononanoate synthase: RY45_08120.
(2) New starting compound: Pimeloyl-CoA <=> 8-Amino-7-oxononanoate. Pimeloyl-CoA + L-Alanine <=> 8-Amino-7-oxononanoate + CoA + CO2 (R03210, EC 2.3.1.47). Catalysed by 8-amino-7-oxononanoate synthase: RY45_08120.
(3) 8-Amino-7-oxononanoate <=> 7,8-Diaminononanoate. S-Adenosyl-L-methionine + 8-Amino-7-oxononanoate <=> S-Adenosyl-4-methylthio-2-oxobutanoate + 7,8-Diaminononanoate (R03231, EC 2.6.1.62). Catalysed by adenosylmethionine---8-amino-7-oxononanoate aminotransferase: RY45_08110.
(4) 7,8-Diaminononanoate <=> Dethiobiotin. ATP + 7,8-Diaminononanoate + CO2 <=> ADP + Orthophosphate + Dethiobiotin (R03182, EC 6.3.3.3). Catalysed by dethiobiotin synthetase: bioD (RY45_08130).
(5) Dethiobiotin <=> Biotin. Dethiobiotin + Sulfur donor + 2 S-Adenosyl-L-methionine + 2 e- + 2 H+ <=> Biotin + 2 L-Methionine + 2 5'-Deoxyadenosine (R01078, EC 2.8.1.6). Catalysed by biotin synthase: RY45_08115.

## Und-P-alpha-L-Ara4N biosynthesis, UDP-Glc => UDP-L-Ara4FN => Und-P-alpha-L-Ara4N (module M00761, complete in this genome)
(1) UDP-glucose <=> UDP-glucuronate. UDP-glucose + H2O + 2 NAD+ <=> UDP-glucuronate + 2 NADH + 2 H+ (R00286, EC 1.1.1.22). Catalysed by UDPglucose 6-dehydrogenase: RY45_05470.
(2) UDP-glucuronate <=> UDP-L-Ara4O. UDP-glucuronate + NAD+ <=> UDP-L-Ara4O + CO2 + NADH + H+ (R07658, EC 1.1.1.305). Catalysed by UDP-4-amino-4-deoxy-L-arabinose formyltransferase / UDP-glucuronic acid dehydrogenase (UDP-4-keto-hexauronic acid decarboxylating): RY45_05455.
(3) UDP-L-Ara4O <=> UDP-L-Ara4N. UDP-L-Ara4O + L-Glutamate <=> UDP-L-Ara4N + 2-Oxoglutarate (R07659, EC 2.6.1.87). Catalysed by UDP-4-amino-4-deoxy-L-arabinose-oxoglutarate aminotransferase: RY45_05465.
(4) UDP-L-Ara4N <=> UDP-L-Ara4FN. 10-Formyltetrahydrofolate + UDP-L-Ara4N <=> Tetrahydrofolate + UDP-L-Ara4FN (R07660, EC 2.1.2.13). Catalysed by UDP-4-amino-4-deoxy-L-arabinose formyltransferase / UDP-glucuronic acid dehydrogenase (UDP-4-keto-hexauronic acid decarboxylating): RY45_05455.
(5) UDP-L-Ara4FN <=> Undecaprenyl phosphate alpha-L-Ara4FN. UDP-L-Ara4FN + di-trans,poly-cis-Undecaprenyl phosphate <=> Undecaprenyl phosphate alpha-L-Ara4FN + UDP (R07661, EC 2.4.2.53). Catalysed by undecaprenyl-phosphate 4-deoxy-4-formamido-L-arabinose transferase: RY45_05460.
(6) Undecaprenyl phosphate alpha-L-Ara4FN <=> Undecaprenyl phosphate alpha-L-Ara4N. Reaction R07662.

## Molybdenum cofactor biosynthesis, GTP => molybdenum cofactor (module M00880, complete in this genome)
(1) GTP <=> (8S)-3',8-Cyclo-7,8-dihydroguanosine 5'-triphosphate. GTP + S-Adenosyl-L-methionine + Reduced acceptor <=> (8S)-3',8-Cyclo-7,8-dihydroguanosine 5'-triphosphate + 5'-Deoxyadenosine + L-Methionine + Acceptor (R09394, EC 4.1.99.22). Catalysed by GTP 3',8-cyclase: moaA (RY45_14710).
(2) (8S)-3',8-Cyclo-7,8-dihydroguanosine 5'-triphosphate <=> Precursor Z. (8S)-3',8-Cyclo-7,8-dihydroguanosine 5'-triphosphate + H2O <=> Precursor Z + Diphosphate (R11372, EC 4.6.1.17). Catalysed by cyclic pyranopterin monophosphate synthase: moaC (RY45_14665).
(3) Precursor Z <=> Molybdopterin. Precursor Z + 2 Thiocarboxy-[sulfur-carrier protein] <=> Molybdopterin + 2 Sulfur-carrier protein (R09395, EC 2.8.1.12). Catalysed by molybdopterin synthase catalytic subunit: RY45_14655.
(4) Molybdopterin <=> Adenylated molybdopterin. ATP + Molybdopterin <=> Diphosphate + Adenylated molybdopterin (R09726, EC 2.7.7.75). Catalysed by molybdopterin adenylyltransferase: RY45_14670; molybdopterin adenylyltransferase: RY45_17420.
